TK_10_Zielinski_2017_core (PhysiCelldFBA/dfba_sbml_models): Exchange and demand reactions
Organism: Homo sapiens
35 reactions.

Boundary reactions, extracellular space, leaves the system: L-Alanine; Citrate; CO2; L-Glutamate; Glycine; L-Lactate; L-Proline; Urea; L-Malate.

Boundary reactions, extracellular space, both ways: L-Arginine; Choline; Chloride; H+; H2O; potassium; Sodium; Ammonium; Ornithine; Phosphate.

Boundary reactions, extracellular space, enters the system: L-Asparagine; L-Aspartate; D-Glucose; L-Glutamine; L-Isoleucine; L-Leucine; L-Lysine; O2; L-Phenylalanine; L-Serine; L-Threonine; L-Tryptophan; L-Tyrosine; L-Valine.

Boundary reactions, cytosol, enters the system: Guanidinoacetate; Tyr-194 of apo-glycogenin protein (primer for glycogen synthesis).